One subsystem of Gut microbiome atlas model msp_0779, a genome-scale metabolic model of [Clostridium] sp. CAG:417 (metagenomic species pangenome msp_0779): 3 reactions.
The model file names no subsystems; reactions are grouped by the subsystem or pathway that their identifiers have in BiGG, VMH, KEGG or MetaCyc, so a group may be only a fragment of its pathway.

reaction | equation | compartment | EC | gene rule | PMID
ATP:riboflavin 5'-phosphotransferase | ATP + Riboflavin => ADP + FMN | cytosol | 2.7.1.26 | - | -
ATP:FMN adenylyltransferase | ATP + FMN => PPi + FAD | cytosol | 2.7.7.2 | - | -
pyrimidine phosphatase | H2O + 5-Amino-6--5-phosphoribitylaminouracil => Phosphate + H+ + 4--1-D-Ribitylamino-5-aminouracil | cytosol | 3.1.3.- | - | -

Subsystem: Riboflavin metabolism